Pentose and glucuronate interconversions in Salmonella enterica subsp enterica serovar Enteritidis str 648900 1 16
Subsystem of AGORA2 Salmonella enterica subsp enterica serovar Enteritidis str 648900 1 16, a genome-scale metabolic model of Salmonella enterica subsp enterica serovar Enteritidis str 648900 1 16, version 2.01. It holds 31 reactions and 55 genes.

1. 2-dehydro-3-deoxy-D-pentonate aldolase (2DDPENGAL)
   2-Dehydro-3-deoxy-L-pentonate <=> glycolaldehyde + Pyruvate  (cytosol)
   Genes: WP_001198739.1

2. 2-Dehydro-3-deoxy-D-fuconate glycolaldehyde (DHDOFGA)
   2-Dehydro-3-deoxy-D-fuconate <=> (R)-lactaldehyde + Pyruvate  (cytosol)
   Genes: WP_001198739.1

3. lacaldehyde reductase (R-propane-1,2-diol forming) (LCARR), EC 1.1.1.77
   H+ + (R)-lactaldehyde + NADH <=> (R)-propane-1,2-diol + NAD+  (cytosol)
   Genes: SEEE0116_RS44935 or WP_000009264.1

4. Lacaldehyde reductase (R-propane-1,2-diol forming), NADPH (LCARRy), EC 1.1.1.21
   H+ + (R)-lactaldehyde + NADPH <=> (R)-propane-1,2-diol + NADP+  (cytosol)
   Genes: SEEE0116_RS27010

5. arabinose-5-phosphate isomerase (A5PISO), EC 5.3.1.13
   D-ribulose 5-phosphate(2-) <=> D-Arabinose 5-phosphate  (cytosol)
   Genes: SEEE0116_RS46615 or SEEE0116_RS45160

6. ATP:D-arabinose 5-phosphotransferase (ARABDPT)
   D-Arabinose + ATP <=> ADP + D-Arabinose 5-phosphate + H+  (cytosol)
   Genes: SEEE0116_RS40130

7. altronate hydrolase (ALTRH), EC 4.2.1.7
   D-Altronate => 2-Dehydro-3-deoxy-D-gluconate + H2O  (cytosol)
   Genes: SEEE0116_RS34800

8. 2-dehydro-3-deoxygluconokinase (DDGLK), EC 2.7.1.178, 2.7.1.45
   2-Dehydro-3-deoxy-D-gluconate + ATP => 2-Dehydro-3-deoxy-D-gluconate 6-phosphate + ADP + H+  (cytosol)
   Genes: SEEE0116_RS42200

9. 2-deoxy-D-gluconate 3-dehydrogenase (DGC3D2)
   2-Dehydro-3-deoxy-D-gluconate + NAD+ <=> 2,5-Diketo-3-deoxy-D-gluconate + H+ + NADH  (cytosol)
   Genes: SEEE0116_RS45155 or WP_000602485.1

10. L-arabinose isomerase (ARAI), EC 5.3.1.4
   L-arabinose <=> L-Ribulose  (cytosol)
   Genes: (WP_000151703.1 or SEEE0116_RS29685) or (SEEE0116_RS34480 or WP_001170622.1 or SEEE0116_RS27170 or SEEE0116_RS27280 or SEEE0116_RS40985)

11. 2-deoxy-D-gluconate 3-dehydrogenase (DOGDH)
   2-Deoxy-D-gluconate + NAD+ <=> 3-Dehydro-2-deoxy-D-gluconate + H+ + NADH  (cytosol)
   Genes: WP_000602485.1 or SEEE0116_RS45155

12. D ribose aldose ketose isomerase (DRIBI)
   D-ribose <=> D-ribulose  (cytosol)
   Genes: SEEE0116_RS28870

13. L-Galactono-1,4-lactone:oxygen 3-oxidoreductase (GLACOR)
   L-Galactono-1,4-lactone + O2 <=> L-ascorbate + Hydrogen peroxide + H+  (cytosol)
   Genes: WP_000853982.1

14. D-Gluconate:NAD+ 5-oxidoreductase (GLCNOR)
   D-gluconate + NAD+ <=> 5-Dehydro-D-gluconate + H+ + NADH  (cytosol)
   Genes: WP_000125686.1 or WP_000998685.1

15. D-Galactono-1,4-lactone hydroxyacylhydrolase (GLHAH)
   gamma-D-Galactonolactone + H2O <=> D-Galactonate + H+  (cytosol)
   Genes: WP_000560527.1

16. ATP:D-galacturonate 1-phosphotransferase (GLRNTPT)
   ATP + D-Galacturonate <=> ADP + D-Galacturonate 1-phosphate  (cytosol)
   Genes: WP_000132082.1

17. glucuronate isomerase (D-glucuronate) (GUI1), EC 5.3.1.12
   D-glucuronate <=> D-Fructuronate  (cytosol)
   Genes: WP_000190182.1 or SEEE0116_RS45750

18. Mannonate oxidoreductase (MANAO), EC 1.1.1.57
   D-Mannonate + NAD+ <=> D-Fructuronate + H+ + NADH  (cytosol)
   Genes: (SEEE0116_RS45745 or SEEE0116_RS24990 or SEEE0116_RS45490 or WP_001181268.1) or (WP_000437138.1 or WP_000379526.1)

19. glucuronate isomerase (D-galacturonate) (GUI2), EC 5.3.1.12
   D-Galacturonate <=> D-Tagaturonate  (cytosol)
   Genes: SEEE0116_RS45750 or WP_000190182.1

20. 3-keto-L-gulonate 6-phosphate decarboxylase (KG6PDC), EC 4.1.1.85
   3-keto-L-gulonate-6-phosphate + H+ => CO2 + L-Xylulose 5-phosphate  (cytosol)
   Genes: SEEE0116_RS36345

21. L-ribulose-5-phosphate 3-epimerase (RB5PE), EC 5.1.3.22, 5.-.-.-
   L-Ribulose 5-phosphate <=> L-Xylulose 5-phosphate  (cytosol)
   Genes: 984222.3.2453_37.peg or 984222.3.3466_38.peg or 984222.3.3605_38.peg

22. D-mannonate hydrolyase (MNNH), EC 4.2.1.8
   D-Mannonate => 2-Dehydro-3-deoxy-D-gluconate + H2O  (cytosol)
   Genes: SEEE0116_RS45740 or WP_000815479.1

23. ATP:D-ribulose-5-phosphate 1-phosphotransferase (PRKIN), EC 2.7.1.19
   ATP + D-ribulose 5-phosphate(2-) <=> ADP + H+ + D-Ribulose 1,5-bisphosphate  (cytosol)
   Genes: WP_001274690.1 or SEEE0116_RS37210

24. L-ribulose-phosphate 4-epimerase (RBP4E), EC 5.1.3.4
   L-Ribulose 5-phosphate <=> D-xylulose 5-phosphate(2-)  (cytosol)
   Genes: SEEE0116_RS29680 or WP_000888705.1 or WP_000893174.1 or WP_001170769.1

25. Rhamnulokinase (RMK2), EC 2.7.1.5
   ATP + L-xylulose <=> ADP + H+ + L-Xylulose 1-phosphate  (cytosol)
   Genes: WP_000143967.1 or SEEE0116_RS41105

26. UDP galactose:undecaprenyl-phosphate galactose phosphotransferase (UCPGPT)
   Undecaprenyl phosphate + UDP-D-galactose(2-) <=> alpha-D-Galactosyl-diphosphoundecaprenol + UMP  (cytosol)
   Genes: WP_000368707.1 or SEEE0116_RS27160

27. UDP-glucose 4,6-hydro-lyase (UDP-4-dehydro-6-deoxy-D-glucose-forming) (UDPG46HL)
   UDPglucose <=> H2O + UDP-4-dehydro-6-deoxy-D-glucose  (cytosol)
   Genes: WP_000815479.1 or SEEE0116_RS45740

28. UDPglucoseNAD+ oxidoreductase (UDPGDr), EC 1.1.1.22
   H2O + 2 NAD+ + UDPglucose <=> 3 H+ + 2 NADH + UDP-D-glucuronate  (cytosol)
   Genes: SEEE0116_RS27150 or WP_000704825.1

29. xylose isomerase (XYLI1), EC 5.3.1.5
   aldehydo-D-xylose <=> D-xylulose  (cytosol)
   Genes: (SEEE0116_RS42460 or WP_001149563.1) or (WP_000790036.1 or SEEE0116_RS35555)

30. 3-Dehydro-L-gulonate:NAD+ 2-oxidoreductase (3DGUR), EC 1.1.1.130
   3-dehydro-L-gulonate + NADP+ <=> (4R,5S)-4,5,6-trihydroxy-2,3-dioxohexanoate + H+ + NADPH  (cytosol)
   Genes: SEEE0116_RS42495 or SEEE0116_RS42495

31. 2,3 dioxo-L-gulonate reductase (DOGULNR), EC 1.1.1.-
   (4R,5S)-4,5,6-trihydroxy-2,3-dioxohexanoate + H+ + NADH => 3-dehydro-L-gulonate + NAD+  (cytosol)
   Genes: SEEE0116_RS42495 or SEEE0116_RS42495

Genes: WP_001198739.1, SEEE0116_RS42495, SEEE0116_RS46615, SEEE0116_RS45160, SEEE0116_RS34800, SEEE0116_RS40130, WP_000151703.1, SEEE0116_RS29685, SEEE0116_RS34480, WP_001170622.1, SEEE0116_RS27170, SEEE0116_RS27280, SEEE0116_RS40985, SEEE0116_RS42200, SEEE0116_RS45155, WP_000602485.1, SEEE0116_RS28870, WP_000853982.1, WP_000125686.1, WP_000998685.1, WP_000560527.1, WP_000132082.1, WP_000190182.1, SEEE0116_RS45750, SEEE0116_RS36345, SEEE0116_RS44935, WP_000009264.1, SEEE0116_RS27010, SEEE0116_RS45745, SEEE0116_RS24990, SEEE0116_RS45490, WP_001181268.1, WP_000437138.1, WP_000379526.1, SEEE0116_RS45740, WP_000815479.1, WP_001274690.1, SEEE0116_RS37210, 984222.3.2453_37.peg, 984222.3.3466_38.peg, 984222.3.3605_38.peg, SEEE0116_RS29680, WP_000888705.1, WP_000893174.1, WP_001170769.1, WP_000143967.1, SEEE0116_RS41105, WP_000368707.1, SEEE0116_RS27160, SEEE0116_RS27150, WP_000704825.1, SEEE0116_RS42460, WP_001149563.1, WP_000790036.1, SEEE0116_RS35555